# Cobalamin transport and metabolism - Corynebacterium pseudotuberculosis Cp162
KEGG pathway cou04980
Organism: Corynebacterium pseudotuberculosis Cp162 (Prokaryotes > Bacteria > Actinomycetota > Corynebacterium)
Projected from a reference pathway through KEGG orthologs, so not all of it need apply to this organism.
Class: Organismal Systems > Digestive system

Interactions and regulation (reference wiring, genes placed by orthology)
CP162_08765 [MMAB] activates Cob(II)alamin by binding.
Cobamide coenzyme activates scpA/CP162_05745 [MUT].
Cobamide coenzyme binds meaB.
meaB binds scpA/CP162_05745 [MUT].

Genes
CP162_08765: cob(I)yrinic acid a,c-diamide adenosyltransferase [K00798; EC 2.5.1.17]
meaB (CP162_05755): methylmalonyl Co-A mutase-associated GTPase MeaB [K07588; EC 3.6.5.-]
CP162_05745: methylmalonyl-CoA mutase [K01847; EC 5.4.99.2]
scpA (CP162_05750): methylmalonyl-CoA mutase [K01847; EC 5.4.99.2]
metH (CP162_05840): methionine synthase [K00548; EC 2.1.1.13]
